RA6 (SystemsBioinformatics/pub-data): Aminoacyl-tRNA biosynthesis
Organism: Pseudomonas putida KT2440
22 reactions and 25 genes.

1. L-Tyrosine:tRNA(Tyr) ligase (AMP-forming), EC 6.1.1.1
   ATP + L-Tyrosine + tRNA(Tyr) -> Diphosphate + AMP + L-Tyrosyl-tRNA(Tyr)  (system)
   Genes: PP_0436

2. L-Alanine:tRNA(Ala) ligase (AMP-forming), EC 6.1.1.7
   ATP + L-Alanine + tRNA(Ala) -> Diphosphate + AMP + L-Alanyl-tRNA  (system)
   Genes: PP_4474

3. L-Arginine:tRNA(Arg) ligase (AMP-forming), EC 6.1.1.19
   ATP + L-Arginine + tRNA(Arg) -> Diphosphate + AMP + L-Arginyl-tRNA(Arg)  (system)
   Genes: PP_5089

4. L-Cysteine:tRNA(Cys) ligase (AMP-forming), EC 6.1.1.16
   ATP + L-Cysteine + tRNA(Cys) -> Diphosphate + AMP + L-Cysteinyl-tRNA(Cys)  (system)
   Genes: PP_2905

5. L-Glutamate:tRNA(Gln) ligase (AMP-forming), EC 6.1.1.24
   ATP + L-Glutamate + tRNA(Gln) <-> Diphosphate + AMP + L-Glutamyl-tRNA(Gln)  (system)
   Genes: PP_1977

6. Glu-tRNA(Gln):L-glutamine amido-ligase(ADP-forming), EC 6.3.5.7
   ADP + Orthophosphate + L-Glutamate + Glutaminyl-tRNA <-> H2O + ATP + L-Glutamine + L-Glutamyl-tRNA(Gln)  (system)
   Genes: PP_0931 or PP_0613 or PP_2932 or PP_0930

7. L-Glutamine:tRNA(Gln) ligase (AMP-forming), EC 6.1.1.18
   ATP + L-Glutamine + tRNA(Gln) <-> Diphosphate + AMP + Glutaminyl-tRNA  (system)
   Genes: PP_2904

8. glycine:tRNA(Gly) ligase (AMP-forming), EC 6.1.1.14
   ATP + Glycine + tRNA(Gly) -> Diphosphate + AMP + Glycyl-tRNA(Gly)  (system)
   Genes: PP_0061 or PP_0060

9. L-Histidine:tRNA(His) ligase (AMP-forming), EC 6.1.1.21
   ATP + L-Histidine + tRNA(His) -> Diphosphate + AMP + L-Histidyl-tRNA(His)  (system)
   Genes: PP_0854

10. L-Isoleucine:tRNA(Ile) ligase (AMP-forming), EC 6.1.1.5
   ATP + L-Isoleucine + tRNA(Ile) -> Diphosphate + AMP + L-Isoleucyl-tRNA(Ile)  (system)
   Genes: PP_0603

11. L-Leucine:tRNA(Leu) ligase (AMP-forming), EC 6.1.1.4
   ATP + L-Leucine + tRNA(Leu) -> Diphosphate + AMP + L-Leucyl-tRNA  (system)
   Genes: PP_4794

12. L-lysine:tRNALys ligase (AMP-forming), EC 6.1.1.6
   ATP + L-Lysine + tRNA(Lys) -> Diphosphate + AMP + L-Lysyl-tRNA  (system)
   Genes: PP_1496

13. L-Methionine:tRNAMet ligase (AMP-forming), EC 6.1.1.10
   ATP + L-Methionine + tRNA(Met) -> Diphosphate + AMP + L-Methionyl-tRNA  (system)
   Genes: PP_1097

14. L-Phenylalanine:tRNA(Ala) ligase (AMP-forming), EC 6.1.1.20
   ATP + L-Phenylalanine + tRNA(Phe) -> Diphosphate + AMP + L-Phenylalanyl-tRNA(Phe)  (system)
   Genes: PP_2469 or PP_2470

15. L-proline:tRNA(Pro) ligase (AMP-forming), EC 6.1.1.15
   ATP + L-Proline + tRNA(Pro) -> Diphosphate + AMP + L-Prolyl-tRNA(Pro)  (system)
   Genes: PP_1205

16. L-Serine:tRNA(Ser) ligase (AMP-forming), EC 6.1.1.11
   ATP + L-Serine + tRNA(Ser) -> Diphosphate + AMP + L-Seryl-tRNA(Ser)  (system)
   Genes: PP_4000

17. L-Threonine:tRNA(Thr) ligase (AMP-forming), EC 6.1.1.3
   ATP + L-Threonine + tRNA(Thr) -> Diphosphate + AMP + L-Threonyl-tRNA(Thr)  (system)
   Genes: PP_2465

18. L-Tryptophan -tRNA(Trp) ligase (AMP-forming), EC 6.1.1.2
   ATP + L-Tryptophan + tRNA(Trp) -> Diphosphate + AMP + L-Tryptophanyl-tRNA(Trp)  (system)
   Genes: PP_1311

19. L-Valine:tRNAVal ligase (AMP-forming), EC 6.1.1.9
   ATP + L-Valine + tRNA(Val) -> Diphosphate + AMP + L-Valyl-tRNA(Val)  (system)
   Genes: PP_0977

20. Asp-tRNA(Asn):L-glutamine amido-ligase (ADP-forming), EC 6.3.5.6
   ADP + Orthophosphate + L-Glutamate + L-Asparaginyl-tRNA(Asn) -> H2O + ATP + L-Glutamine + L-Aspartyl-tRNA(Asn)  (system)
   Genes: PP_0931 or PP_0613 or PP_2932 or PP_0930

21. L-Aspartate:tRNA(Asp) ligase (AMP-forming), EC 6.1.1.12, 6.1.1.23
   ATP + L-Aspartate + tRNA(Asp) -> Diphosphate + AMP + L-Aspartyl-tRNA(Asp)  (system)
   Genes: PP_1213

22. L-serine:tRNASec ligase (AMP-forming), EC 6.1.1.11
   ATP + L-Serine + tRNA(Sec) -> Diphosphate + AMP + L-Seryl-tRNA(Sec)  (system)
   Genes: PP_4000

Genes: PP_0436, PP_4474, PP_5089, PP_2905, PP_1977, PP_2904, PP_0061, PP_0060, PP_0854, PP_0603, PP_4794, PP_1496, PP_1097, PP_2469, PP_2470, PP_1205, PP_4000, PP_2465, PP_1311, PP_0977, PP_0931, PP_0613, PP_2932, PP_0930, PP_1213